E. coli iJR904 (bioasp/meneco-pp): Nitrogen metabolism
Organism: an organism or community that the file does not name
3 reactions.
The model file names no subsystems; reactions are grouped by the subsystem or pathway that their identifiers have in BiGG, VMH, KEGG or MetaCyc, so a group may be only a fragment of its pathway.

1. Allantoinase (ALLTN), EC 3.5.2.5
   Allantoin + H2O => H+ + Allantoate  (cytosol)

2. Cyanate aminohydrolase (CYNTAH), EC 4.2.1.104
   Cyanate + 3 H+ + Bicarbonate => 2 CO2 + Ammonium  (cytosol)

3. Ureidoglycolate hydrolase (UGLYCH), EC 3.5.1.116, 3.5.3.19
   H2O + 2 H+ + (-)-Ureidoglycolate => CO2 + 2 Ammonium + Glyoxylate  (cytosol)